Biotin metabolism in an organism or community that the file does not name
Subsystem of iCTH669 (maranasgroup/ctRBA), a genome-scale metabolic model of an organism or community that the file does not name. It holds 10 reactions and 6 genes.
The model file names no subsystems; reactions are grouped by the subsystem or pathway that their identifiers have in BiGG, VMH, KEGG or MetaCyc, so a group may be only a fragment of its pathway.

1. Biotin acetyl CoA carboxylase ligase, EC 6.2.1.11, 6.3.4.9, 6.3.4.10, 6.3.4.11, 6.3.4.15
   ATP_c + biotin + H plus c => Biotinyl 5 AMP c + PPi_c  (cytosol)
   Genes: GenBank_biotin/acetyl__CoA__carboxylase_ligase_Clo1313_0172

2. s-adenosyl-l-methionine+malonyl-[ACP] o-methyltransferase, EC 2.1.1.197
   S Adenosyl L methionine c + Malonyl acyl carrierprotein c <=> S Adenosyl homocysteine c + Malonyl-[acp] methyl ester  (cytosol)
   Genes: GenBank_biotin_biosynthesis_protein_BioC_Clo1313_2208

3. malonyl-ACP-methyl-ester:malonyl-ACP c-acetyltransferase, EC 2.3.1.179
   Malonyl-[acp] methyl ester + Malonyl acyl carrierprotein c => CO2_c + 3-Ketoglutaryl-[acp] methyl ester + acyl carrier protein (ACP)  (cytosol)
   Genes: GenBank_3__oxoacyl__acyl__carrier__protein_synthase_2_Clo1313_1285

4. 3-hydroxyglutaryl-acp-methyl-ester:NADP+ oxidoreductase, EC 1.1.1.100
   3-Ketoglutaryl-[acp] methyl ester + NADPH_c + H plus c <=> NADP_c + 3-hydroxyglutaryl-[acp] methyl ester  (cytosol)
   Genes: GenBank_3__oxoacyl__acyl__carrier__protein_reductase_Clo1313_1283

5. 3-hydroxyglutaryl-acp methyl-ester hydro-lyase, EC 1.1.1.100
   3-hydroxyglutaryl-[acp] methyl ester <=> H2O_c + Enoylglutaryl-[acp] methyl ester  (cytosol)
   Genes: GenBank_3__oxoacyl__acyl__carrier__protein_reductase_Clo1313_1283

6. glutaryl-acp-methyl-ester:NADP+ oxidoreductase, EC 1.3.1.10
   Enoylglutaryl-[acp] methyl ester + NADPH_c + 2 H plus c <=> NADP_c + Glutaryl-[acp] methyl ester  (cytosol)
   Genes: GenBank_short__chain_dehydrogenase/reductase_SDR_Clo1313_0720

7. glutaryl-[acp]-methyl-ester:malonyl-[acyl-carrier protein] C-acyltransferase (decarboxylating), EC 2.3.1.179
   Glutaryl-[acp] methyl ester + Malonyl acyl carrierprotein c => CO2_c + 3-Ketopimeloyl-[acp] methyl ester + acyl carrier protein (ACP)  (cytosol)
   Genes: GenBank_3__oxoacyl__acyl__carrier__protein_synthase_2_Clo1313_1285

8. 3-hydroxypimeloyl-[acp]-methyl-ester:NADP+ oxidoreductase, EC 1.1.1.100
   3-Ketopimeloyl-[acp] methyl ester + NADPH_c + H plus c <=> 3-Hydroxypimeloyl-[acp] methyl ester + NADP_c  (cytosol)
   Genes: GenBank_3__oxoacyl__acyl__carrier__protein_reductase_Clo1313_1283

9. 3-hydroxypimeloyl-[acp]-methyl-ester hydro-lyase, EC 4.2.1.59
   3-Hydroxypimeloyl-[acp] methyl ester <=> Enoylpimeloyl-[acp] methyl ester + H2O_c  (cytosol)
   Genes: GenBank_beta__hydroxyacyl__acyl__carrier__protein_dehydratase_FabZ_Clo1313_0213

10. pimelyl-[acyl-carrier protein]-methyl-ester:NADP+ oxidoreductase, EC 1.3.1.10
   Enoylpimeloyl-[acp] methyl ester + NADPH_c + 2 H plus c <=> Pimeloyl-[acyl-carrier protein] methyl ester + NADP_c  (cytosol)
   Genes: GenBank_short__chain_dehydrogenase/reductase_SDR_Clo1313_0720

Genes: GenBank_biotin/acetyl__CoA__carboxylase_ligase_Clo1313_0172, GenBank_biotin_biosynthesis_protein_BioC_Clo1313_2208, GenBank_3__oxoacyl__acyl__carrier__protein_synthase_2_Clo1313_1285, GenBank_3__oxoacyl__acyl__carrier__protein_reductase_Clo1313_1283, GenBank_short__chain_dehydrogenase/reductase_SDR_Clo1313_0720, GenBank_beta__hydroxyacyl__acyl__carrier__protein_dehydratase_FabZ_Clo1313_0213